# Fluorobenzoate degradation - Pseudomonas solani PSBB082
KEGG pathway psob00364
Organism: Pseudomonas solani PSBB082 (Prokaryotes > Bacteria > other Gammaproteobacteria > Pseudomonas)
The steps and any description are KEGG's general ones. This genome's genes are matched to them by orthology.
Only part of this genome's gene assignments is listed here.
Class: Metabolism > Xenobiotics biodegradation and metabolism

## Reactions
  2-Fluorobenzoate => 2-Fluorocyclohexadiene-cis,cis-1,2-diol-1-carboxylate. 2-Fluorobenzoate + NADH + H+ + Oxygen <=> 2-Fluorocyclohexadiene-cis,cis-1,2-diol-1-carboxylate + NAD+ (R08100, EC 1.14.12.10). Catalysed by benzoate/toluate 1,2-dioxygenase subunit alpha: benA (ACSC9U_11490); benzoate/toluate 1,2-dioxygenase subunit beta: benB (ACSC9U_11485); benzoate/toluate 1,2-dioxygenase reductase component: benC (ACSC9U_11480).
  2-Fluorobenzoate => 6-Fluorocyclohexadiene-cis,cis-1,2-diol-1-carboxylate. 2-Fluorobenzoate + NADH + H+ + Oxygen <=> 6-Fluorocyclohexadiene-cis,cis-1,2-diol-1-carboxylate + NAD+ (R08101, EC 1.14.12.10). Catalysed by benzoate/toluate 1,2-dioxygenase subunit alpha: benA; benzoate/toluate 1,2-dioxygenase subunit beta: benB; benzoate/toluate 1,2-dioxygenase reductase component: benC.
  3-Fluorocatechol => 2-Fluoro-cis,cis-muconate. 3-Fluorocatechol + Oxygen <=> 2-Fluoro-cis,cis-muconate (R08114, EC 1.13.11.1). Catalysed by catechol 1,2-dioxygenase: catA (ACSC9U_09660).
  4-Fluorocatechol => 3-Fluoro-cis,cis-muconate. 4-Fluorocatechol + Oxygen <=> 3-Fluoro-cis,cis-muconate (R08115, EC 1.13.11.1). Catalysed by catechol 1,2-dioxygenase: catA.
  3-Fluorobenzoate => 3-Fluorocyclohexadiene-cis,cis-1,2-diol-1-carboxylate. 3-Fluorobenzoate + NADH + Oxygen + H+ <=> 3-Fluorocyclohexadiene-cis,cis-1,2-diol-1-carboxylate + NAD+ (R08108, EC 1.14.12.10). Catalysed by benzoate/toluate 1,2-dioxygenase subunit alpha: benA; benzoate/toluate 1,2-dioxygenase subunit beta: benB; benzoate/toluate 1,2-dioxygenase reductase component: benC.
  3-Fluorobenzoate => 5-Fluorocyclohexadiene-cis,cis-1,2-diol-1-carboxylate. 3-Fluorobenzoate + NADH + H+ + Oxygen <=> 5-Fluorocyclohexadiene-cis,cis-1,2-diol-1-carboxylate + NAD+ (R08109, EC 1.14.12.10). Catalysed by benzoate/toluate 1,2-dioxygenase subunit alpha: benA; benzoate/toluate 1,2-dioxygenase subunit beta: benB; benzoate/toluate 1,2-dioxygenase reductase component: benC.
  4-Fluorobenzoate => 4-Fluorocyclohexadiene-cis,cis-1,2-diol-1-carboxylate. 4-Fluorobenzoate + NADH + H+ + Oxygen <=> 4-Fluorocyclohexadiene-cis,cis-1,2-diol-1-carboxylate + NAD+ (R08110, EC 1.14.12.10). Catalysed by benzoate/toluate 1,2-dioxygenase subunit alpha: benA; benzoate/toluate 1,2-dioxygenase subunit beta: benB; benzoate/toluate 1,2-dioxygenase reductase component: benC.
